D-galactose degradation I (Leloir pathway) in an organism or community that the file does not name
Subsystem of GCA_051201525.1 (dienerlab/2026_strain_course), a genome-scale metabolic model of an organism or community that the file does not name. It holds 14 reactions and 5 genes.

1. UDPglucose 4-epimerase (rxn00214_c0), EC 5.1.3.2
   UDP-glucose <-> UDP-galactose  (cytosol)
   Genes: CP170812_1_286
   MetaNetX MNXR105057

2. UDPglucose:alpha-D-galactose-1-phosphate uridylyltransferase (rxn00701_c0), EC 2.7.7.12
   UDP-glucose + D-Galactose 1-phosphate <-> UDP-galactose + Glucose-1-phosphate  (cytosol)
   Genes: CP170812_1_1451
   MetaNetX MNXR105090

3. alpha-D-Glucose 1-phosphate 1,6-phosphomutase (rxn00704_c0), EC 5.4.2.2
   Glucose-1-phosphate <-> D-glucose-6-phosphate  (cytosol)
   Genes: CP170812_1_2314
   KEGG R08639; MetaNetX MNXR102548

4. alpha-D-glucose 1,6-phosphomutase (rxn12204_c0), EC 5.4.2.2
   Glucose-1-phosphate <-> beta-D-Glucose 6-phosphate  (cytosol)
   Genes: CP170812_1_2314

5. UDP-N-acetyl-D-glucosamine 4-epimerase (rxn00295_c0), EC 5.1.3.7
   UDP-N-acetylglucosamine <-> UDP-N-acetyl-D-galactosamine  (cytosol)
   Genes: CP170812_1_286
   KEGG R00418; MetaNetX MNXR105027

6. D-Ribose 1,5-phosphomutase (rxn00778_c0), EC 5.4.2.7
   Ribose 1-phosphate <-> ribose-5-phosphate  (cytosol)
   Genes: CP170812_1_2314 or CP170812_1_2331
   MetaNetX MNXR106810

7. D-glucose 1-epimerase (rxn01171_c0), EC 5.1.3.3
   D-Glucose <-> beta-D-Glucose  (cytosol)
   Genes: CP170812_1_287

8. dTDPglucose 4-epimerase (rxn02138_c0), EC 5.1.3.2
   dTDPglucose <-> dTDP-galactose  (cytosol)
   Genes: CP170812_1_286
   KEGG R02984; MetaNetX MNXR107867

9. alpha-D-Hexose 1-phosphate 1,6-phosphomutase (rxn02379_c0), EC 5.4.2.2
   alpha-D-Hexose 1-phosphate <-> alpha-D-Hexose 6-phosphate  (cytosol)
   Genes: CP170812_1_2314
   KEGG R03319; MetaNetX MNXR108091

10. aldose-1-epimerase (rxn08582_c0), EC 5.1.3.3
   beta D-Galactose <-> Galactose  (cytosol)
   Genes: CP170812_1_287
   MetaNetX MNXR99987

11. ATP:D-galactose 1-phosphotransferase (rxn00808_c0), EC 2.7.1.6
   ATP + Galactose -> H+ + ADP + D-Galactose 1-phosphate  (cytosol)
   KEGG R01092; MetaNetX MNXR99985

12. D-Ribose 1,5-phosphomutase (rxn15115_c0), EC 5.4.2.7
   Ribose 1-phosphate <-> alpha-D-Ribose 5-phosphate  (cytosol)
   Genes: CP170812_1_2314 or CP170812_1_2331

13. ATP:D-galactose 1-phosphotransferase (rxn15120_c0), EC 2.7.1.6
   ATP + beta D-Galactose -> H+ + ADP + D-Galactose 1-phosphate  (cytosol)

14. ATP:D-galactose 1-phosphotransferase (rxn15121_c0), EC 2.7.1.6
   ATP + alpha-D-Galactose -> H+ + ADP + D-Galactose 1-phosphate  (cytosol)

Genes: CP170812_1_286, CP170812_1_1451, CP170812_1_2314, CP170812_1_2331, CP170812_1_287